AGORA2 Staphylococcus aureus M0780, a genome-scale metabolic model of Staphylococcus aureus M0780: subsystems with one or two reactions

Polycyclic aromatic hydrocarbon degradation
1. Salicylate hydroxylase (EC 1.14.13.1) (1H2NPTH)
   1-Hydroxy-2-naphthoate + 2 H+ + NADH + O2 => 1,2-Naphthalenediol + CO2 + H2O + NAD+  (cytosol)
   Genes: U3G_RS15205
2. salicylate,NADH:oxygen oxidoreductase (1-hydroxylating, decarboxylating) (SALCACD), EC 1.14.13.1
   H+ + NADH + O2 + Salicylic acid, o-Hydroxybenzoic acid => Catechol + CO2 + H2O + NAD+  (cytosol)
   Genes: U3G_RS15205

Benzoate degradation
1. 4-oxalocrotonate tautomerase (2HMCOXT), EC 5.3.2.6
   2-Hydroxymuconate <=> 4-Oxalocrotonate  (cytosol)
   Genes: U3G_RS10215

Vitamin B6 metabolism
1. 4-Hydroxy-L-threonine synthase (4HTHRS), EC 4.2.3.1
   H2O + O-Phospho-4-hydroxy-L-threonine => 4-Hydroxy-L-threonine + phosphate  (cytosol)
   Genes: U3G_RS10055
2. Pyridoxine biosynthesis glutamine amidotransferase (PLPS), EC 2.4.2.-
   Glyceraldehyde 3-phosphate + L-glutamine + D-ribulose 5-phosphate(2-) => L-glutamate + 3 H2O + H+ + phosphate + Pyridoxal 5-phosphate  (cytosol)
   Genes: U3G_RS06290 or U3G_RS06285

Aminobenzoate degradation
1. 4-Nitrophenyl phosphate phosphohydrolase (4NTPPH2), EC 3.1.3.1, 3.1.3.2, 3.1.3.41
   4-nitrophenyl phosphate(2-) + H2O => H+ + phosphate + 4-Hydroxynitrobenzene, p-Nitrophenol  (cytosol)
   Genes: U3G_RS16790
2. Acylamide aminohydrolase (BZAMAH), EC 3.5.1.4
   Benzamide + H2O => benzoate + Ammonium  (cytosol)
   Genes: U3G_RS13845

Methane metabolism
1. D-arabino-3-Hexulose 6-phosphate formaldehyde-lyase (AB6P3HXLL), EC 4.1.2.43
   formaldehyde + D-ribulose 5-phosphate(2-) <=> D-arabino-6-Phospho-hex-3-ulose  (cytosol)
   Genes: U3G_RS06540
2. 6-phospho-3-hexuloisomerase (6P3HXI), EC 5.3.1.27
   D-arabino-6-Phospho-hex-3-ulose <=> D-Fructose 6-phosphate  (cytosol)
   Genes: U3G_RS06545

Oxidative phosphorylation
1. Cytochrome Cbb3 oxidase (Ubiquinol) (CCOuq), EC 1.10.3.10
   4 H+ [cytosol] + 0.5 O2 [cytosol] + Ubiquinol-8 [cytosol] => H2O [cytosol] + 4 H+ [extracellular space] + Ubiquinone-8 [cytosol]
   Genes: 1158697.3.927_10.peg or 1158697.3.928_9.peg or 1158697.3.929_11.peg or 1158697.3.930_12.peg
2. Inorganic Diphosphatase (PPA), EC 3.6.1.1
   H2O + Diphosphate => H+ + 2 phosphate  (cytosol)
   Genes: U3G_RS13420

tRNA Charging
1. glutamyl-tRNA reductase (GLUTRR), EC 1.2.1.70
   L-Glutamyl-tRNA(Glu) + H+ + NADPH => L-Glutamate 1-semialdehyde + NADP+ + tRNA (Glu)  (cytosol)
   Genes: U3G_RS11705
2. Glutamyl-tRNA synthetase (GLUTRS), EC 6.1.1.17
   ATP + L-glutamate + tRNA (Glu) => AMP + L-Glutamyl-tRNA(Glu) + Diphosphate  (cytosol)
   Genes: U3G_RS06330

Miscellaneous
1. Carboxylic Acid Dissociation (H2CO3D), EC 4.2.1.1
   CO2 + H2O <=> H+ + Bicarbonate  (cytosol)

Selenoamino acid metabolism
1. Cystathionine Gamma-Lyase (HMR_7137), EC 4.4.1.1
   H2O + selenomethionine <=> 2-Oxobutanoate + Methaneselenol + Ammonium  (cytosol)
   Genes: 1158697.3.381.peg

Biosynthesis of siderophore group nonribosomal peptides
1. isochorismatase (ICHORT), EC 3.3.2.1
   H2O + Isochorismate => 2,3-Dihydro-2,3-dihydroxybenzoate + Pyruvate  (cytosol)
   Genes: U3G_RS16880

Nitrogen metabolism
1. nitric oxide dioxygenase (NODOx), EC 1.14.12.17
   NADH + 2 Nitric oxide + 2 O2 => H+ + NAD+ + 2 Nitrate  (cytosol)
   Genes: 1158697.3.186_88.peg
2. nitric oxide dioxygenase (NODOy), EC 1.14.12.17
   NADPH + 2 Nitric oxide + 2 O2 => H+ + NADP+ + 2 Nitrate  (cytosol)
   Genes: 1158697.3.186_88.peg

Lipoate metabolism
1. RE1944 (RE1944C), EC 2.3.1.65
   ATP + Lipoate <=> lipoyl-AMP(1-) + Diphosphate  (cytosol)
   Genes: U3G_RS08560 or U3G_RS05400

Sulfur metabolism
1. sulfite reductase (NADPH2) (SULRi), EC 1.8.1.2
   5 H+ + 3 NADPH + Sulfite => 3 H2O + Hydrogen sulfide + 3 NADP+  (cytosol)
   Genes: 1158697.3.2525_15.peg
2. Thioredoxin reductase (EC 1.8.1.9) (TRDRr)
   H+ + NADPH + Oxidized thioredoxin <=> NADP+ + Reduced thioredoxin  (cytosol)
   Genes: U3G_RS15540 or U3G_RS10770 or U3G_RS07490

Others
1. Peptide-methionine thioredoxin-disulfide S-oxidoreductase (TRDOXOX)
   H2O + Peptide-L-methionine + Oxidized thioredoxin <=> Peptide-L-methionine (R)-S-oxide + Reduced thioredoxin  (cytosol)
   Genes: U3G_RS10510